iRS1597 (opencobra/m_model_collection): Fatty Acid Degradation
Organism: Arabidopsis thaliana
15 reactions and 16 genes.
The model file names no subsystems; reactions are grouped by the subsystem or pathway that their identifiers have in BiGG, VMH, KEGG or MetaCyc, so a group may be only a fragment of its pathway.

1. Acetyl-CoA:acetyl-CoA C-acetyltransferase (R00238_c)
   2 Acetyl-CoA <=> Acetoacetyl-CoA + CoA  (cytoplasm)
   Genes: ACAT2 [AT5G48230] or ACAT2 [AT5G48230]

2. Acetyl-CoA:acetyl-CoA C-acetyltransferase (R00238_m)
   2 Acetyl-CoA <=> CoA + Acetoacetyl-CoA  (mitochondrion)
   Genes: ACAT2 [AT5G48230]

3. Acetyl-CoA:acetyl-CoA C-acetyltransferase (R00238_p)
   2 Acetyl-CoA <=> Acetoacetyl-CoA + CoA  (plastid)
   Genes: ACAT2 [AT5G48230]

4. Acetyl-CoA:acetyl-CoA C-acetyltransferase (R00238_x)
   2 Acetyl-CoA <=> Acetoacetyl-CoA + CoA  (peroxisome)
   Genes: ACAT2 [AT5G48230] or (PKT4 [AT1G04710] or PKT3 [AT2G33150] or KAT5 [AT5G48880])

5. (S)-3-Hydroxybutanoyl-CoA:NAD+ oxidoreductase (R01975_x)
   NADH + Acetoacetyl-CoA + H+ <=> NAD+ + (S)-3-Hydroxybutanoyl-CoA  (peroxisome)
   Genes: MFP2 [AT3G06860] and AIM1 [AT4G29010]

6. (S)-3-Hydroxybutanoyl-CoA hydro-lyase (R03026_x)
   Crotonoyl-CoA + H2O <=> (S)-3-Hydroxybutanoyl-CoA  (peroxisome)
   Genes: (MFP2 [AT3G06860] and AIM1 [AT4G29010]) or ECHIA [AT4G16210]

7. Aldehyde:NAD+ oxidoreductase (R00631_c)
   NADH + Fatty acid + 2 H+ => Aldehyde + NAD+ + H2O  (cytoplasm)
   Genes: ALDH7B4 [AT1G54100]

8. primary_alcohol:NAD+ oxidoreductase (R00623_c)
   NADH + H+ + Aldehyde <=> NAD+ + Primary alcohol  (cytoplasm)

9. Palmitoyl-CoA:oxygen 2-oxidoreductase (R01279_x)
   Palmitoyl-CoA + FAD => FADH2 + trans-Hexadec-2-enoyl-CoA  (peroxisome)
   Genes: DET2 [AT2G38050]

10. Butanoyl-CoA:oxygen 2-oxidoreductase (R01175_x)
   Butanoyl-CoA + Oxygen => Crotonoyl-CoA + H2O2  (peroxisome)
   Genes: ACX3 [AT1G06290] or ACX6 [AT1G06310] or ACX5 [AT2G35690] or ACX4 [AT3G51840] or ACX1 [AT4G16760] or ACX2 [AT5G65110] or IBR3 [AT3G06810]

11. Octanoyl-CoA:oxygen 2-oxidoreductase (R03777_x)
   Octanoyl-CoA + FAD => trans-Oct-2-enoyl-CoA + FADH2  (peroxisome)
   Genes: ACX3 [AT1G06290] or ACX6 [AT1G06310] or ACX5 [AT2G35690] or ACX4 [AT3G51840] or ACX1 [AT4G16760] or ACX2 [AT5G65110] or IBR3 [AT3G06810]

12. Lauroyl-CoA:(acceptor) 2,3-oxidoreductase (R03857_x)
   Oxygen + Lauroyl-CoA => 2-trans-Dodecenoyl-CoA + H2O2  (peroxisome)
   Genes: ACX3 [AT1G06290] or ACX6 [AT1G06310] or ACX5 [AT2G35690] or ACX4 [AT3G51840] or ACX1 [AT4G16760] or ACX2 [AT5G65110] or IBR3 [AT3G06810]

13. Tetradecanoyl-CoA:(acceptor) 2,3-oxidoreductase (R03990_x)
   Tetradecanoyl-CoA + FAD => FADH2 + trans-Tetradec-2-enoyl-CoA  (peroxisome)
   Genes: ACX3 [AT1G06290] or ACX6 [AT1G06310] or ACX5 [AT2G35690] or ACX4 [AT3G51840] or ACX1 [AT4G16760] or ACX2 [AT5G65110] or IBR3 [AT3G06810]

14. Hexanoyl-CoA:(acceptor) 2,3-oxidoreductase (R04751_x)
   Hexanoyl-CoA + FAD => FADH2 + trans-Hex-2-enoyl-CoA  (peroxisome)
   Genes: ACX3 [AT1G06290] or ACX6 [AT1G06310] or ACX5 [AT2G35690] or ACX4 [AT3G51840] or ACX1 [AT4G16760] or ACX2 [AT5G65110] or IBR3 [AT3G06810]

15. Decanoyl-CoA:(acceptor) 2,3-oxidoreductase (R04754_x)
   Decanoyl-CoA + FAD => FADH2 + trans-Dec-2-enoyl-CoA  (peroxisome)
   Genes: ACX3 [AT1G06290] or ACX6 [AT1G06310] or ACX5 [AT2G35690] or ACX4 [AT3G51840] or ACX1 [AT4G16760] or ACX2 [AT5G65110] or IBR3 [AT3G06810]

Genes: ACAT2, PKT4, PKT3, KAT5, ALDH7B4, DET2, MFP2, AIM1, ECHIA, ACX3, ACX6, ACX5, ACX4, ACX1, ACX2, IBR3